Novobiocin biosynthesis in Escherichia coli (strain ATCC 9637 / CCM 2024 / DSM 1116 / NCIMB 8666 / NRRL B-766 / W)
Subsystem of Path2Models BMID000000142273, a genome-scale metabolic model of Escherichia coli (strain ATCC 9637 / CCM 2024 / DSM 1116 / NCIMB 8666 / NRRL B-766 / W). It holds 2 reactions and 3 genes.
The model assigns no subsystems; reactions are grouped by the KEGG pathway of their KEGG reaction, so a group may be only a fragment of its pathway. Arrows are two-way because the pipeline did not curate directions.

1. L-tyrosine:2-oxoglutarate aminotransferase (MNXR32524_i), EC 2.6.1.1, 2.6.1.5, 2.6.1.57, 2.6.1.9
   2-oxoglutarate + L-tyrosine zwitterion ⇌ 3-(4-hydroxyphenyl)pyruvate + L-glutamate  (intracellular)
   Genes: ECW_m2181 or ECW_m4419
   KEGG R00734

2. Prephenate:NAD+ oxidoreductase(decarboxylating) (MNXR4402_i), EC 1.3.1.12, 1.3.1.43, 1.3.1.52
   prephenate + NAD(+) ⇌ NADH(2-) + CO(2) + 3-(4-hydroxyphenyl)pyruvate  (intracellular)
   Genes: ECW_m2828
   KEGG R01728